Transport in an organism or community that the file does not name
Subsystem of G2R14 (sirno/niche_expansion_data), a genome-scale metabolic model of an organism or community that the file does not name. It holds 112 reactions and 117 genes.
The model file names no subsystems; reactions are grouped by the subsystem or pathway that their identifiers have in BiGG, VMH, KEGG or MetaCyc, so a group may be only a fragment of its pathway.

- H+ [extracellular space] + 2 Hydroxymethyl phenol [extracellular space] ⇌ H+ [cytosol] + 2 Hydroxymethyl phenol [cytosol]. 2  hydroxymethyl phenol transport inout via proton symport, no gene assigned.
- H+ [extracellular space] + 2-Phosphoglycolate [extracellular space] ⇌ 2-Phosphoglycolate [cytosol] + H+ [cytosol]. 2 Phosphoglycolate transport inout via proton symport, no gene assigned.
- 3'-AMP [extracellular space] + H+ [extracellular space] ⇌ H+ [cytosol] + 3'-AMP [cytosol]. 3  AMP transport inout via proton symport, no gene assigned.
- 3'-cmp [extracellular space] + H+ [extracellular space] ⇌ H+ [cytosol] + 3'-cmp [cytosol]. 3  CMP transport in via proton symport, no gene assigned.
- 3'-GMP [extracellular space] + H+ [extracellular space] ⇌ H+ [cytosol] + 3'-GMP [cytosol]. Guanosine 3  phsophate transport inout via proton symport, no gene assigned.
- 3'-UMP [extracellular space] + H+ [extracellular space] ⇌ H+ [cytosol] + 3'-UMP [cytosol]. 3  UMP transport in via proton symport, no gene assigned.
- 5-Methylthio-D-ribose [extracellular space] + H+ [extracellular space] ⇌ 5-Methylthio-D-ribose [cytosol] + H+ [cytosol]. 5 Methylthio D ribose transport inout via proton symport, no gene assigned.
- Phosphoenolpyruvate [cytosol] + N-Acetyl-D-glucosamine [extracellular space] → N-Acetyl-D-glucosamine 6-phosphate [cytosol] + Pyruvate [cytosol]. N-Acetyl-D-glucosamine transport via PEP:Pyr PTS, encoded by SEED_fig_6666666_304744_peg_3748.
- N-Acetyl-D-mannosamine [extracellular space] + H+ [extracellular space] → N-Acetyl-D-mannosamine [cytosol] + H+ [cytosol]. N acetyl D mannosamine proton symport, no gene assigned.
- ATP [cytosol] + H2O [cytosol] + L-Alanine [extracellular space] → ADP [cytosol] + L-Alanine [cytosol] + H+ [cytosol] + Phosphate [cytosol]. L-alanine transport via ABC system, encoded by (SEED_fig_6666666_304744_peg_1418 and SEED_fig_6666666_304744_peg_1873 and SEED_fig_6666666_304744_peg_3132) or (SEED_fig_6666666_304744_peg_1419 and SEED_fig_6666666_304744_peg_1623 and SEED_fig_6666666_304744_peg_2492 and SEED_fig_6666666_304744_peg_3132).
- ATP [cytosol] + H2O [cytosol] + L-Arabinose [extracellular space] → ADP [cytosol] + L-Arabinose [cytosol] + H+ [cytosol] + Phosphate [cytosol]. L-arabinose transport via ABC system (EC 3.6.3.17), encoded by SEED_fig_6666666_304744_peg_2259 or SEED_fig_6666666_304744_peg_4097.
- Phosphoenolpyruvate [cytosol] + Arbutin [extracellular space] → Arbutin 6-phosphate [cytosol] + Pyruvate [cytosol]. Arbutin transport via PEPPyr PTS, encoded by SEED_fig_6666666_304744_peg_3748.
- ATP [cytosol] + H2O [cytosol] + L-Aspartate [extracellular space] → ADP [cytosol] + L-Aspartate [cytosol] + H+ [cytosol] + Phosphate [cytosol]. L-aspartate transport via ABC system (EC 3.6.3.21), encoded by SEED_fig_6666666_304744_peg_448 and SEED_fig_6666666_304744_peg_918.
- ATP [cytosol] + H2O [cytosol] + Butanesulfonate [extracellular space] → ADP [cytosol] + H+ [cytosol] + Phosphate [cytosol] + Butanesulfonate [cytosol]. Butanesulfonate transport via ABC system, encoded by SEED_fig_6666666_304744_peg_2880 and SEED_fig_6666666_304744_peg_2888.
- Cadmium [cytosol] + H+ [extracellular space] + Potassium [extracellular space] → H+ [cytosol] + Potassium [cytosol] + Cadmium [extracellular space]. Cadminum transport out via antiport, no gene assigned.
- ATP [cytosol] + H2O [cytosol] + Cellobiose [extracellular space] → ADP [cytosol] + H+ [cytosol] + Phosphate [cytosol] + Cellobiose [cytosol]. Cellobiose transport via ATP transporter, encoded by SEED_fig_6666666_304744_peg_2570.
- ATP [cytosol] + H2O [cytosol] + Choline [extracellular space] → ADP [cytosol] + Choline [cytosol] + H+ [cytosol] + Phosphate [cytosol]. Choline transport via ABC system, encoded by SEED_fig_6666666_304744_peg_3182 or SEED_fig_6666666_304744_peg_448.
- ATP [cytosol] + H2O [cytosol] + Choline sulfate [extracellular space] → ADP [cytosol] + H+ [cytosol] + Phosphate [cytosol] + Choline sulfate [cytosol]. Choline sulfate transport in via ABC system, encoded by SEED_fig_6666666_304744_peg_3182.
- Citrate [extracellular space] + H+ [extracellular space] + Zinc [extracellular space] → Citrate [cytosol] + H+ [cytosol] + Zinc [cytosol]. Citrate transport in via Zn complex, no gene assigned.
- ATP [cytosol] + H2O [cytosol] + Co2+ [extracellular space] → ADP [cytosol] + Co2+ [cytosol] + H+ [cytosol] + Phosphate [cytosol]. Cobalt transport via ABC system, encoded by SEED_fig_6666666_304744_peg_3066 or SEED_fig_6666666_304744_peg_3067.
- ATP [cytosol] + H2O [cytosol] + L-Carnitine [extracellular space] → ADP [cytosol] + L-Carnitine [cytosol] + H+ [cytosol] + Phosphate [cytosol]. L-carnitine transport via ABC system, encoded by SEED_fig_6666666_304744_peg_3182.
- H+ [extracellular space] + Chromate [cytosol] → H+ [cytosol] + Chromate [extracellular space]. Chromate transport out via proton antiport, encoded by SEED_fig_6666666_304744_peg_1770.
- ATP [cytosol] + H2O [cytosol] + Crotonobetaine [extracellular space] → ADP [cytosol] + Crotonobetaine [cytosol] + H+ [cytosol] + Phosphate [cytosol]. Crotonobetaine transport in via ABC system, encoded by SEED_fig_6666666_304744_peg_3182.
- H+ [extracellular space] + Diacetyl [cytosol] → H+ [cytosol] + Diacetyl [extracellular space]. Diacetyl transport out via proton antiport, no gene assigned.
- D-Alanine [extracellular space] + H+ [extracellular space] ⇌ D-Alanine [cytosol] + H+ [cytosol]. D-alanine transport via proton symport, encoded by SEED_fig_6666666_304744_peg_1083.
- Dodecanoate (n-C12:0) [periplasm] + H+ [periplasm] → Dodecanoate (n-C12:0) [cytosol] + H+ [cytosol]. Dodecanoate transport via proton symport, no gene assigned.
- ATP [cytosol] + H2O [cytosol] + Cys-Gly [extracellular space] → ADP [cytosol] + Cys-Gly [cytosol] + H+ [cytosol] + Phosphate [cytosol]. Dipeptide transport via ABC system  cgly, encoded by SEED_fig_6666666_304744_peg_3079 and SEED_fig_6666666_304744_peg_3673.
- H+ [extracellular space] + D-Serine [extracellular space] ⇌ H+ [cytosol] + D-Serine [cytosol]. D-serine transport via proton symport, encoded by SEED_fig_6666666_304744_peg_1083.
- 1-deoxy-D-xylulose [extracellular space] ⇌ 1-deoxy-D-xylulose [periplasm]. 1-deoxy-d-xyluose transport, no gene assigned.
- ATP [cytosol] + H2O [cytosol] + Ethanesulfonate [extracellular space] → ADP [cytosol] + H+ [cytosol] + Phosphate [cytosol] + Ethanesulfonate [cytosol]. Ethanesulfonate transport via ABC system, encoded by SEED_fig_6666666_304744_peg_2880 and SEED_fig_6666666_304744_peg_2888.
- ATP [cytosol] + H2O [cytosol] + Fe2+ [extracellular space] → ADP [cytosol] + Fe2+ [cytosol] + H+ [cytosol] + Phosphate [cytosol]. Iron (II) transport via ABC system, encoded by SEED_fig_6666666_304744_peg_947 or (SEED_fig_6666666_304744_peg_1147 and SEED_fig_6666666_304744_peg_467).
- ATP [cytosol] + H2O [cytosol] + Fe3+ [extracellular space] → ADP [cytosol] + Fe3+ [cytosol] + H+ [cytosol] + Phosphate [cytosol]. Iron (III) transport via ABC system (EC 3.6.3.30), encoded by SEED_fig_6666666_304744_peg_707 or SEED_fig_6666666_304744_peg_947.
- Phosphoenolpyruvate [cytosol] + D-Fructose [extracellular space] → D-Fructose 1-phosphate [cytosol] + Pyruvate [cytosol]. D-fructose transport via PEP:Pyr PTS, encoded by SEED_fig_6666666_304744_peg_3748 or SEED_fig_6666666_304744_peg_899.
- ATP [cytosol] + H2O [cytosol] + D-Galactose [extracellular space] → ADP [cytosol] + D-Galactose [cytosol] + H+ [cytosol] + Phosphate [cytosol]. D-galactose transport via ABC system (EC 3.6.3.17), encoded by SEED_fig_6666666_304744_peg_1112.
- D-Galactonate [extracellular space] + H+ [extracellular space] ⇌ D-Galactonate [cytosol] + H+ [cytosol]. D-galactonate transport via proton symport, reversible, no gene assigned.
- Phosphoenolpyruvate [cytosol] + Galactitol [extracellular space] → Galactitol 1-phosphate [cytosol] + Pyruvate [cytosol]. Galactitol transport via PEP:Pyr PTS, encoded by SEED_fig_6666666_304744_peg_3748.
- Phosphoenolpyruvate [cytosol] + D-Glucosamine [extracellular space] → D-Glucosamine 6-phosphate [cytosol] + Pyruvate [cytosol]. D-glucosamine transport via PEP:Pyr PTS, encoded by SEED_fig_6666666_304744_peg_3748.
- ATP [cytosol] + H2O [cytosol] + Gamma-butyrobetaine [extracellular space] → ADP [cytosol] + Gamma-butyrobetaine [cytosol] + H+ [cytosol] + Phosphate [cytosol]. Gamma butyrobetaine transport in via ABC system, encoded by SEED_fig_6666666_304744_peg_3182.
- ATP [cytosol] + H2O [cytosol] + D-Glucose [extracellular space] → ADP [cytosol] + D-Glucose [cytosol] + H+ [cytosol] + Phosphate [cytosol]. D-glucose transport via ABC system (EC 3.6.3.17), encoded by SEED_fig_6666666_304744_peg_1146 and SEED_fig_6666666_304744_peg_3888 and SEED_fig_6666666_304744_peg_4098.
- Phosphoenolpyruvate [cytosol] + D-Glucose [extracellular space] → D-Glucose 6-phosphate [cytosol] + Pyruvate [cytosol]. D-glucose transport via PEP:Pyr PTS, encoded by SEED_fig_6666666_304744_peg_3748.
- ATP [cytosol] + H2O [cytosol] + L-Glutamine [extracellular space] → ADP [cytosol] + L-Glutamine [cytosol] + H+ [cytosol] + Phosphate [cytosol]. L-glutamine transport via ABC system (EC 3.6.3.21), encoded by SEED_fig_6666666_304744_peg_3092 or SEED_fig_6666666_304744_peg_448.
- ATP [cytosol] + H2O [cytosol] + L-Glutamate [extracellular space] → ADP [cytosol] + L-Glutamate [cytosol] + H+ [cytosol] + Phosphate [cytosol]. L-glutamate transport via ABC system (EC 3.6.3.21), encoded by SEED_fig_6666666_304744_peg_3092 or (SEED_fig_6666666_304744_peg_448 and SEED_fig_6666666_304744_peg_918).
- ATP [cytosol] + H2O [cytosol] + Glycine [periplasm] → ADP [cytosol] + Glycine [cytosol] + H+ [cytosol] + Phosphate [cytosol]. Glycine transport via ABC system, encoded by (SEED_fig_6666666_304744_peg_2631 and SEED_fig_6666666_304744_peg_2632 and SEED_fig_6666666_304744_peg_2633 and SEED_fig_6666666_304744_peg_2634) or (SEED_fig_6666666_304744_peg_1870 and SEED_fig_6666666_304744_peg_1871 and SEED_fig_6666666_304744_peg_1873 and SEED_fig_6666666_304744_peg_1874 and SEED_fig_6666666_304744_peg_1875).
- ATP [cytosol] + H2O [cytosol] + Glycine betaine [extracellular space] → ADP [cytosol] + Glycine betaine [cytosol] + H+ [cytosol] + Phosphate [cytosol]. Glycine betaine transport via ABC system, encoded by SEED_fig_6666666_304744_peg_3182 or (SEED_fig_6666666_304744_peg_1156 and SEED_fig_6666666_304744_peg_2311) or (SEED_fig_6666666_304744_peg_2309 and SEED_fig_6666666_304744_peg_2310).
- Glycine betaine [extracellular space] + H+ [extracellular space] ⇌ Glycine betaine [cytosol] + H+ [cytosol]. Glycine betaine transport via proton symport, reversible, encoded by SEED_fig_6666666_304744_peg_137.
- ATP [cytosol] + H2O [cytosol] + Glycerol 3-phosphate [extracellular space] → ADP [cytosol] + Glycerol 3-phosphate [cytosol] + H+ [cytosol] + Phosphate [cytosol]. Sn-Glycerol 3-phosphate transport via ABC system (EC 3.6.3.20), encoded by SEED_fig_6666666_304744_peg_5 or (SEED_fig_6666666_304744_peg_3888 and SEED_fig_6666666_304744_peg_3890) or (SEED_fig_6666666_304744_peg_3890 and SEED_fig_6666666_304744_peg_4099).
- H+ [periplasm] + Hexadecanoate (n-C16:0) [periplasm] → H+ [cytosol] + Hexadecanoate (n-C16:0) [cytosol]. Hexadecanoate transport via proton symport, encoded by SEED_fig_6666666_304744_peg_596.
- ATP [cytosol] + H2O [cytosol] + Hexanesulfonate [extracellular space] → ADP [cytosol] + H+ [cytosol] + Phosphate [cytosol] + Hexanesulfonate [cytosol]. Hexanesulfonate transport via ABC system, encoded by SEED_fig_6666666_304744_peg_2880 and SEED_fig_6666666_304744_peg_2888.
- ATP [cytosol] + H2O [cytosol] + L-Histidine [extracellular space] → ADP [cytosol] + H+ [cytosol] + L-Histidine [cytosol] + Phosphate [cytosol]. L-histidine transport via ABC system (EC 3.6.3.21), encoded by SEED_fig_6666666_304744_peg_326 and SEED_fig_6666666_304744_peg_329.
- H+ [extracellular space] + Hydroquinone [extracellular space] ⇌ H+ [cytosol] + Hydroquinone [cytosol]. Hydroquinone transport inout via proton symport, no gene assigned.
- ATP [cytosol] + H2O [cytosol] + L-Isoleucine [extracellular space] → ADP [cytosol] + H+ [cytosol] + L-Isoleucine [cytosol] + Phosphate [cytosol]. L-isoleucine transport via ABC system, encoded by (SEED_fig_6666666_304744_peg_1418 and SEED_fig_6666666_304744_peg_1873 and SEED_fig_6666666_304744_peg_3132) or (SEED_fig_6666666_304744_peg_1419 and SEED_fig_6666666_304744_peg_1623 and SEED_fig_6666666_304744_peg_2492 and SEED_fig_6666666_304744_peg_3132).
- ATP [cytosol] + H2O [cytosol] + Myo-Inositol [extracellular space] → ADP [cytosol] + H+ [cytosol] + Myo-Inositol [cytosol] + Phosphate [cytosol]. Inositol transport in via ABC transport, encoded by SEED_fig_6666666_304744_peg_1146.
- ATP [cytosol] + H2O [cytosol] + Isethionate [extracellular space] → ADP [cytosol] + H+ [cytosol] + Phosphate [cytosol] + Isethionate [cytosol]. Isethionate transport via ABC system, encoded by SEED_fig_6666666_304744_peg_2880 and SEED_fig_6666666_304744_peg_2888.
- ATP [cytosol] + H2O [cytosol] + L-Cysteate [extracellular space] → ADP [cytosol] + H+ [cytosol] + Phosphate [cytosol] + L-Cysteate [cytosol]. Cysteate transport via ABC system, encoded by SEED_fig_6666666_304744_peg_2880 and SEED_fig_6666666_304744_peg_2888.
- ATP [cytosol] + H2O [cytosol] + L-Leucine [extracellular space] → ADP [cytosol] + H+ [cytosol] + L-Leucine [cytosol] + Phosphate [cytosol]. L-leucine transport via ABC system, encoded by (SEED_fig_6666666_304744_peg_1418 and SEED_fig_6666666_304744_peg_1873 and SEED_fig_6666666_304744_peg_3132) or (SEED_fig_6666666_304744_peg_1419 and SEED_fig_6666666_304744_peg_1623 and SEED_fig_6666666_304744_peg_2492 and SEED_fig_6666666_304744_peg_3132).
- L-Lysine [cytosol] + H+ [extracellular space] → H+ [cytosol] + L-Lysine [extracellular space]. L lysine transport out via proton antiport reversible, encoded by SEED_fig_6666666_304744_peg_2702.
- ATP [cytosol] + H2O [cytosol] + Maltose [extracellular space] → ADP [cytosol] + H+ [cytosol] + Maltose [cytosol] + Phosphate [cytosol]. Maltose transport via ABC system (EC 3.6.3.19), encoded by SEED_fig_6666666_304744_peg_3889 or SEED_fig_6666666_304744_peg_4100 or (SEED_fig_6666666_304744_peg_3888 and SEED_fig_6666666_304744_peg_3890) or (SEED_fig_6666666_304744_peg_1146 and SEED_fig_6666666_304744_peg_3888 and SEED_fig_6666666_304744_peg_4098).
- ATP [cytosol] + H2O [cytosol] + Maltoheptaose [extracellular space] → ADP [cytosol] + H+ [cytosol] + Maltoheptaose [cytosol] + Phosphate [cytosol]. MALTHPabc, encoded by SEED_fig_6666666_304744_peg_1146 and SEED_fig_6666666_304744_peg_3888 and SEED_fig_6666666_304744_peg_4098.
- ATP [cytosol] + H2O [cytosol] + Maltohexaose [extracellular space] → ADP [cytosol] + H+ [cytosol] + Maltohexaose [cytosol] + Phosphate [cytosol]. Maltohexaose transport via ABC system, encoded by SEED_fig_6666666_304744_peg_4100.
- Phosphoenolpyruvate [cytosol] + Maltose [extracellular space] → Maltose 6'-phosphate [cytosol] + Pyruvate [cytosol]. Maltose transport via PEP:Pyr PTS, encoded by SEED_fig_6666666_304744_peg_3748.
- ATP [cytosol] + H2O [cytosol] + Maltotriose [extracellular space] → ADP [cytosol] + H+ [cytosol] + Maltotriose [cytosol] + Phosphate [cytosol]. Maltotriose transport via ABC system (EC 3.6.3), encoded by SEED_fig_6666666_304744_peg_4100.
- H+ [extracellular space] + D-Mannose 1-phosphate [extracellular space] ⇌ H+ [cytosol] + D-Mannose 1-phosphate [cytosol]. MAN1P transport inout via proton symport, no gene assigned.
- ATP [cytosol] + H2O [cytosol] + Mannobiose (beta-1,4) [extracellular space] → ADP [cytosol] + H+ [cytosol] + Phosphate [cytosol] + Mannobiose (beta-1,4) [cytosol]. Mannobiose transport via ABC transporter, encoded by SEED_fig_6666666_304744_peg_3241.
- Phosphoenolpyruvate [cytosol] + D-Mannose [extracellular space] → D-Mannose 6-phosphate [cytosol] + Pyruvate [cytosol]. D-mannose transport via PEP:Pyr PTS, encoded by SEED_fig_6666666_304744_peg_3748.
- ATP [cytosol] + H2O [cytosol] + L-Methionine [extracellular space] → ADP [cytosol] + H+ [cytosol] + L-Methionine [cytosol] + Phosphate [cytosol]. L-methionine transport via ABC system, encoded by SEED_fig_6666666_304744_peg_2869 or SEED_fig_6666666_304744_peg_2954 or SEED_fig_6666666_304744_peg_448.
- ATP [cytosol] + H2O [cytosol] + L Methionine S oxide [extracellular space] → ADP [cytosol] + H+ [cytosol] + Phosphate [cytosol] + L Methionine S oxide [cytosol]. L methionine S oxide transport via ABC system, encoded by SEED_fig_6666666_304744_peg_2869 or SEED_fig_6666666_304744_peg_448.
- ATP [cytosol] + H2O [cytosol] + L methionine R oxide [extracellular space] → ADP [cytosol] + H+ [cytosol] + Phosphate [cytosol] + L methionine R oxide [cytosol]. L methionine R oxide transport via ABC system, encoded by SEED_fig_6666666_304744_peg_2869 or SEED_fig_6666666_304744_peg_448.
- Magnesium [extracellular space] → Magnesium [cytosol]. Magnesium transport in/out via permease (no H+), encoded by SEED_fig_6666666_304744_peg_3351.
- ATP [cytosol] + H2O [cytosol] + Mn2+ [extracellular space] → ADP [cytosol] + H+ [cytosol] + Mn2+ [cytosol] + Phosphate [cytosol]. Manganese transport via ABC system (EC 3.6.3.35), encoded by SEED_fig_6666666_304744_peg_2331 and SEED_fig_6666666_304744_peg_2332 and SEED_fig_6666666_304744_peg_2333 and SEED_fig_6666666_304744_peg_2334.
- Phosphoenolpyruvate [cytosol] + D-Mannitol [extracellular space] → D-Mannitol 1-phosphate [cytosol] + Pyruvate [cytosol]. Mannitol transport via PEP:Pyr PTS, encoded by SEED_fig_6666666_304744_peg_3748.
- ATP [cytosol] + H2O [cytosol] + Methanesulfonate [extracellular space] → ADP [cytosol] + H+ [cytosol] + Methanesulfonate [cytosol] + Phosphate [cytosol]. Methanesulfonate transport via ABC system, encoded by SEED_fig_6666666_304744_peg_2880 and SEED_fig_6666666_304744_peg_2888.
- 4 H+ [cytosol] + Sodium [cytosol] + NADH [cytosol] + Ubiquinone-8 [cytosol] → NAD+ [cytosol] + Ubiquinol-8 [cytosol] + 3 H+ [periplasm] + Sodium [periplasm]. NADH: quinone oxidoreductas, NQR-type, encoded by SEED_fig_6666666_304744_peg_4060 and SEED_fig_6666666_304744_peg_4061 and SEED_fig_6666666_304744_peg_4062 and SEED_fig_6666666_304744_peg_4063 and SEED_fig_6666666_304744_peg_4064 and SEED_fig_6666666_304744_peg_4065.
- Sodium [cytosol] + 2 H+ [extracellular space] → 2 H+ [cytosol] + Sodium [extracellular space]. Sodium proton antiporter (H:NA is 2), encoded by SEED_fig_6666666_304744_peg_3825.
- 3 H+ [cytosol] + H2O [cytosol] + NADPH [cytosol] + CO2 [periplasm] + Plastoquinone [periplasm] → Bicarbonate [cytosol] + NADP+ [cytosol] + 3 H+ [periplasm] + Plastoquinol [periplasm]. Active co2 transporter facilitator (periplasm), encoded by SEED_fig_6666666_304744_peg_234 and SEED_fig_6666666_304744_peg_482 and SEED_fig_6666666_304744_peg_483.
- H+ [periplasm] + Ammonium [periplasm] → H+ [cytosol] + Ammonium [cytosol]. Ammonia ireversible transport (periplasm), encoded by SEED_fig_6666666_304744_peg_2427.
- ATP [cytosol] + H2O [cytosol] + Nickel [extracellular space] → ADP [cytosol] + H+ [cytosol] + Nickel [cytosol] + Phosphate [cytosol]. Nickel transport via ABC system (EC 3.6.3.24), encoded by SEED_fig_6666666_304744_peg_16 or SEED_fig_6666666_304744_peg_2673.
- H+ [extracellular space] + Nitrate [extracellular space] → H+ [cytosol] + Nitrate [cytosol]. Nitrate transport in via proton symport, encoded by SEED_fig_6666666_304744_peg_2463.
- H+ [periplasm] + Undecaprenyl diphosphate galactose-rhamnose-mannose-abequose-acetyl [cytosol] → H+ [cytosol] + Undecaprenyl diphosphate galactose-rhamnose-mannose-abequose-acetyl [periplasm]. O-antigen unit (O5) translocase, no gene assigned.
- Undecaprenyl diphosphate galactose-rhamnose-mannose-abequose-acetyl [periplasm] → Undecaprenyl diphosphate galactose-rhamnose-mannose-abequose-acetyl [extracellular space]. O-antigen unit (O5) translocase, no gene assigned.
- H+ [periplasm] + Octadecanoate (n-C18:0) [periplasm] → H+ [cytosol] + Octadecanoate (n-C18:0) [cytosol]. Octadecanoate transport via proton symport, encoded by SEED_fig_6666666_304744_peg_2431.
- H+ [periplasm] + Octadecenoate (n-C18:1) [periplasm] → H+ [cytosol] + Octadecenoate (n-C18:1) [cytosol]. Octadecenoate transport via proton symport, encoded by SEED_fig_6666666_304744_peg_2431.
- Phthiocerol dimycocerosate A (Mtb) [cytosol] → Phthiocerol dimycocerosate A (Mtb) [extracellular space]. Pdima translocase, no gene assigned.
- ATP [cytosol] + H2O [cytosol] + Phosphate [extracellular space] → ADP [cytosol] + H+ [cytosol] + 2 Phosphate [cytosol]. Phosphate transport via ABC system (EC 3.6.3.27), encoded by SEED_fig_6666666_304744_peg_1857 or (SEED_fig_6666666_304744_peg_1857 and SEED_fig_6666666_304744_peg_920) or (SEED_fig_6666666_304744_peg_1860 and SEED_fig_6666666_304744_peg_3602) or (SEED_fig_6666666_304744_peg_1857 and SEED_fig_6666666_304744_peg_1858 and SEED_fig_6666666_304744_peg_1859).
- 3 Sodium [extracellular space] + Phosphate [extracellular space] → 3 Sodium [cytosol] + Phosphate [cytosol]. Phosphate transport in/out via three Na+ symporter, encoded by SEED_fig_6666666_304744_peg_1283.
- ATP [cytosol] + H2O [cytosol] + L-Proline [extracellular space] → ADP [cytosol] + H+ [cytosol] + Phosphate [cytosol] + L-Proline [cytosol]. L-proline transport via ABC system, encoded by SEED_fig_6666666_304744_peg_3182 or (SEED_fig_6666666_304744_peg_1156 and SEED_fig_6666666_304744_peg_2311) or (SEED_fig_6666666_304744_peg_1155 and SEED_fig_6666666_304744_peg_1156 and SEED_fig_6666666_304744_peg_1157).
- ATP [cytosol] + H2O [cytosol] + Putrescine [extracellular space] → ADP [cytosol] + H+ [cytosol] + Phosphate [cytosol] + Putrescine [cytosol]. Putrescine transport via ABC system (EC 3.6.3.31), encoded by SEED_fig_6666666_304744_peg_5 or (SEED_fig_6666666_304744_peg_3993 and SEED_fig_6666666_304744_peg_3994) or (SEED_fig_6666666_304744_peg_3992 and SEED_fig_6666666_304744_peg_3993 and SEED_fig_6666666_304744_peg_3994) or (SEED_fig_6666666_304744_peg_1520 and SEED_fig_6666666_304744_peg_1521 and SEED_fig_6666666_304744_peg_1522 and SEED_fig_6666666_304744_peg_1523) or (SEED_fig_6666666_304744_peg_3991 and SEED_fig_6666666_304744_peg_3993 and SEED_fig_6666666_304744_peg_3994 and SEED_fig_6666666_304744_peg_4083).
- Putrescine [cytosol] + Agmatine [periplasm] ⇌ Agmatine [cytosol] + Putrescine [periplasm]. Agmatine/putrescine antiporter (periplasm), encoded by SEED_fig_6666666_304744_peg_793.
- H+ [extracellular space] + Raffinose [extracellular space] → H+ [cytosol] + Raffinose [cytosol]. Raffinose transport in via proton symport, no gene assigned.
- ATP [cytosol] + H2O [cytosol] + L-Rhamnose [extracellular space] → ADP [cytosol] + H+ [cytosol] + Phosphate [cytosol] + L-Rhamnose [cytosol]. L-rhamnose transport (ATP-dependent), encoded by SEED_fig_6666666_304744_peg_3079 and SEED_fig_6666666_304744_peg_757 and SEED_fig_6666666_304744_peg_758 and SEED_fig_6666666_304744_peg_759.
- Phosphoenolpyruvate [cytosol] + Salicin [extracellular space] → Pyruvate [cytosol] + Salicin 6-phosphate [cytosol]. Salicin transport via PEP:Pyr PTS, encoded by SEED_fig_6666666_304744_peg_3748.
- ATP [cytosol] + H2O [cytosol] + L-Serine [periplasm] → ADP [cytosol] + H+ [cytosol] + Phosphate [cytosol] + L-Serine [cytosol]. L-serine transport via ABC system (periplasm), encoded by SEED_fig_6666666_304744_peg_1870 and SEED_fig_6666666_304744_peg_1871 and SEED_fig_6666666_304744_peg_1873 and SEED_fig_6666666_304744_peg_1874 and SEED_fig_6666666_304744_peg_1875.
- H+ [extracellular space] + Sulfate [extracellular space] → H+ [cytosol] + Sulfate [cytosol]. Sulfate transport in via proton symport, encoded by SEED_fig_6666666_304744_peg_2330 or SEED_fig_6666666_304744_peg_3755.
- ATP [cytosol] + H2O [cytosol] + Spermidine [extracellular space] → ADP [cytosol] + H+ [cytosol] + Phosphate [cytosol] + Spermidine [cytosol]. Spermidine transport via ABC system (EC 3.6.3.31), encoded by SEED_fig_6666666_304744_peg_5 or (SEED_fig_6666666_304744_peg_3993 and SEED_fig_6666666_304744_peg_3994) or (SEED_fig_6666666_304744_peg_3992 and SEED_fig_6666666_304744_peg_3993 and SEED_fig_6666666_304744_peg_3994) or (SEED_fig_6666666_304744_peg_3991 and SEED_fig_6666666_304744_peg_3993 and SEED_fig_6666666_304744_peg_3994 and SEED_fig_6666666_304744_peg_4083).
- Sulfur [extracellular space] ⇌ Sulfur [cytosol]. Sulfur diffusion, spontaneous (no gene).
- Phosphoenolpyruvate [cytosol] + Sucrose [extracellular space] → Pyruvate [cytosol] + Sucrose 6-phosphate [cytosol]. Sucrose transport via PEP:Pyr PTS, encoded by SEED_fig_6666666_304744_peg_3748.
- ATP [cytosol] + H2O [cytosol] + Sucrose [periplasm] → ADP [cytosol] + H+ [cytosol] + Phosphate [cytosol] + Sucrose [cytosol]. Sucrose ABC transporter (periplasm), encoded by SEED_fig_6666666_304744_peg_1146 and SEED_fig_6666666_304744_peg_3888.
- ATP [cytosol] + H2O [cytosol] + Sulfoacetate [extracellular space] → ADP [cytosol] + H+ [cytosol] + Phosphate [cytosol] + Sulfoacetate [cytosol]. Sulfoacetate transport via ABC system, encoded by SEED_fig_6666666_304744_peg_2880 and SEED_fig_6666666_304744_peg_2888.
- ATP [cytosol] + H2O [cytosol] + Sulfate [extracellular space] → ADP [cytosol] + H+ [cytosol] + Phosphate [cytosol] + Sulfate [cytosol]. Sulfate transport via ABC system (EC 3.6.3.25), encoded by SEED_fig_6666666_304744_peg_3602 or SEED_fig_6666666_304744_peg_5.
- ATP [cytosol] + H2O [cytosol] + Taurine [extracellular space] → ADP [cytosol] + H+ [cytosol] + Phosphate [cytosol] + Taurine [cytosol]. Taurine transport via ABC system (EC 3.6.3.36), encoded by (SEED_fig_6666666_304744_peg_2418 and SEED_fig_6666666_304744_peg_2419) or (SEED_fig_6666666_304744_peg_2880 and SEED_fig_6666666_304744_peg_2888).
- ATP [cytosol] + H2O [cytosol] + Thiamin [extracellular space] → ADP [cytosol] + H+ [cytosol] + Phosphate [cytosol] + Thiamin [cytosol]. Thiamine transport via ABC system, encoded by SEED_fig_6666666_304744_peg_789 and SEED_fig_6666666_304744_peg_790 and SEED_fig_6666666_304744_peg_791.
- ATP [cytosol] + H2O [cytosol] + Trehalose [extracellular space] → ADP [cytosol] + H+ [cytosol] + Phosphate [cytosol] + Trehalose [cytosol]. Trehalose  transport via ABC system, encoded by SEED_fig_6666666_304744_peg_1146 and SEED_fig_6666666_304744_peg_3888 and SEED_fig_6666666_304744_peg_4098.
- Phosphoenolpyruvate [cytosol] + Trehalose [extracellular space] → Pyruvate [cytosol] + Alpha,alpha'-Trehalose 6-phosphate [cytosol]. Trehalose transport via PEP:Pyr PTS (EC 2.7.1.69), encoded by SEED_fig_6666666_304744_peg_3748.
- ATP [cytosol] + H2O [cytosol] + Thiosulfate [extracellular space] → ADP [cytosol] + H+ [cytosol] + Phosphate [cytosol] + Thiosulfate [cytosol]. Thiosulfate transport via ABC system (EC 3.6.3.25), encoded by SEED_fig_6666666_304744_peg_3602 or SEED_fig_6666666_304744_peg_5.
- ATP [cytosol] + H2O [cytosol] + L-Valine [extracellular space] → ADP [cytosol] + H+ [cytosol] + Phosphate [cytosol] + L-Valine [cytosol]. L-valine transport via ABC system, encoded by (SEED_fig_6666666_304744_peg_1418 and SEED_fig_6666666_304744_peg_1873 and SEED_fig_6666666_304744_peg_3132) or (SEED_fig_6666666_304744_peg_1419 and SEED_fig_6666666_304744_peg_1623 and SEED_fig_6666666_304744_peg_2492 and SEED_fig_6666666_304744_peg_3132).
- H+ [extracellular space] + Xanthine [extracellular space] → H+ [cytosol] + Xanthine [cytosol]. Xanthine transport in via proton symport, encoded by SEED_fig_6666666_304744_peg_3341.
- ATP [cytosol] + H2O [cytosol] + D-Xylose [extracellular space] → ADP [cytosol] + H+ [cytosol] + Phosphate [cytosol] + D-Xylose [cytosol]. D-xylose transport via ABC system, encoded by (SEED_fig_6666666_304744_peg_1118 and SEED_fig_6666666_304744_peg_3939 and SEED_fig_6666666_304744_peg_3940) or (SEED_fig_6666666_304744_peg_1146 and SEED_fig_6666666_304744_peg_3888 and SEED_fig_6666666_304744_peg_4098) or (SEED_fig_6666666_304744_peg_3932 and SEED_fig_6666666_304744_peg_3933 and SEED_fig_6666666_304744_peg_3940) or (SEED_fig_6666666_304744_peg_3079 and SEED_fig_6666666_304744_peg_757 and SEED_fig_6666666_304744_peg_758 and SEED_fig_6666666_304744_peg_759).
- ATP [cytosol] + H2O [cytosol] + R Acetoin [extracellular space] → ADP [cytosol] + H+ [cytosol] + Phosphate [cytosol] + R Acetoin [cytosol]. Acetoin transport via ABC system, encoded by SEED_fig_6666666_304744_peg_2869 and SEED_fig_6666666_304744_peg_3811.
- ATP [cytosol] + H2O [cytosol] + R Acetoin [cytosol] → ADP [cytosol] + H+ [cytosol] + Phosphate [cytosol] + R Acetoin [extracellular space]. Acetoin efflux  via ABC system, encoded by SEED_fig_6666666_304744_peg_2869 and SEED_fig_6666666_304744_peg_3811.
- ATP [cytosol] + H2O [cytosol] + Cu2+ [extracellular space] → ADP [cytosol] + Cu2+ [cytosol] + H+ [cytosol] + Phosphate [cytosol]. Copper transport via ABC system (EC 3.6.3.4), encoded by SEED_fig_6666666_304744_peg_2587.
- ATP [cytosol] + Cu2+ [cytosol] + H2O [cytosol] → ADP [cytosol] + H+ [cytosol] + Phosphate [cytosol] + Cu2+ [extracellular space]. Copper export via ATPase (EC 3.6.3.4), encoded by SEED_fig_6666666_304744_peg_2587 or SEED_fig_6666666_304744_peg_2903.
- ATP [cytosol] + H2O [cytosol] + D-Ribose [extracellular space] → ADP [cytosol] + H+ [cytosol] + Phosphate [cytosol] + D-Ribose [cytosol]. D-ribose transport via ABC system (EC 3.6.3.17), encoded by SEED_fig_6666666_304744_peg_1112 or (SEED_fig_6666666_304744_peg_1113 and SEED_fig_6666666_304744_peg_3940) or (SEED_fig_6666666_304744_peg_3938 and SEED_fig_6666666_304744_peg_3940) or (SEED_fig_6666666_304744_peg_1116 and SEED_fig_6666666_304744_peg_3938 and SEED_fig_6666666_304744_peg_3939) or (SEED_fig_6666666_304744_peg_1146 and SEED_fig_6666666_304744_peg_3888 and SEED_fig_6666666_304744_peg_4098).
- ATP [cytosol] + H2O [cytosol] + D-Ribose [cytosol] → ADP [cytosol] + H+ [cytosol] + Phosphate [cytosol] + D-Ribose [extracellular space]. D ribose transport out via ABC system, encoded by SEED_fig_6666666_304744_peg_1116 and SEED_fig_6666666_304744_peg_3938 and SEED_fig_6666666_304744_peg_3939.

Genes: SEED_fig_6666666_304744_peg_3748, SEED_fig_6666666_304744_peg_2869, SEED_fig_6666666_304744_peg_3811, SEED_fig_6666666_304744_peg_793, SEED_fig_6666666_304744_peg_1418, SEED_fig_6666666_304744_peg_1873, SEED_fig_6666666_304744_peg_3132, SEED_fig_6666666_304744_peg_1419, SEED_fig_6666666_304744_peg_1623, SEED_fig_6666666_304744_peg_2492, SEED_fig_6666666_304744_peg_2259, SEED_fig_6666666_304744_peg_4097, SEED_fig_6666666_304744_peg_448, SEED_fig_6666666_304744_peg_918, SEED_fig_6666666_304744_peg_2880, SEED_fig_6666666_304744_peg_2888, SEED_fig_6666666_304744_peg_2570, SEED_fig_6666666_304744_peg_3182, SEED_fig_6666666_304744_peg_3066, SEED_fig_6666666_304744_peg_3067, SEED_fig_6666666_304744_peg_1770, SEED_fig_6666666_304744_peg_2587, SEED_fig_6666666_304744_peg_2903, SEED_fig_6666666_304744_peg_1083, SEED_fig_6666666_304744_peg_3079, SEED_fig_6666666_304744_peg_3673, SEED_fig_6666666_304744_peg_947, SEED_fig_6666666_304744_peg_1147, SEED_fig_6666666_304744_peg_467, SEED_fig_6666666_304744_peg_707, SEED_fig_6666666_304744_peg_899, SEED_fig_6666666_304744_peg_1112, SEED_fig_6666666_304744_peg_1146, SEED_fig_6666666_304744_peg_3888, SEED_fig_6666666_304744_peg_4098, SEED_fig_6666666_304744_peg_3092, SEED_fig_6666666_304744_peg_2631, SEED_fig_6666666_304744_peg_2632, SEED_fig_6666666_304744_peg_2633, SEED_fig_6666666_304744_peg_2634, SEED_fig_6666666_304744_peg_1870, SEED_fig_6666666_304744_peg_1871, SEED_fig_6666666_304744_peg_1874, SEED_fig_6666666_304744_peg_1875, SEED_fig_6666666_304744_peg_1156, SEED_fig_6666666_304744_peg_2311, SEED_fig_6666666_304744_peg_2309, SEED_fig_6666666_304744_peg_2310, SEED_fig_6666666_304744_peg_137, SEED_fig_6666666_304744_peg_5, SEED_fig_6666666_304744_peg_3890, SEED_fig_6666666_304744_peg_4099, SEED_fig_6666666_304744_peg_596, SEED_fig_6666666_304744_peg_326, SEED_fig_6666666_304744_peg_329, SEED_fig_6666666_304744_peg_2702, SEED_fig_6666666_304744_peg_3889, SEED_fig_6666666_304744_peg_4100, SEED_fig_6666666_304744_peg_3241, SEED_fig_6666666_304744_peg_2954, SEED_fig_6666666_304744_peg_3351, SEED_fig_6666666_304744_peg_2331, SEED_fig_6666666_304744_peg_2332, SEED_fig_6666666_304744_peg_2333, SEED_fig_6666666_304744_peg_2334, SEED_fig_6666666_304744_peg_4060, SEED_fig_6666666_304744_peg_4061, SEED_fig_6666666_304744_peg_4062, SEED_fig_6666666_304744_peg_4063, SEED_fig_6666666_304744_peg_4064, SEED_fig_6666666_304744_peg_4065, SEED_fig_6666666_304744_peg_3825, SEED_fig_6666666_304744_peg_234, SEED_fig_6666666_304744_peg_482, SEED_fig_6666666_304744_peg_483, SEED_fig_6666666_304744_peg_2427, SEED_fig_6666666_304744_peg_16, SEED_fig_6666666_304744_peg_2673, SEED_fig_6666666_304744_peg_2463, SEED_fig_6666666_304744_peg_2431, SEED_fig_6666666_304744_peg_1857, SEED_fig_6666666_304744_peg_920, SEED_fig_6666666_304744_peg_1860, SEED_fig_6666666_304744_peg_3602, SEED_fig_6666666_304744_peg_1858, SEED_fig_6666666_304744_peg_1859, SEED_fig_6666666_304744_peg_1283, SEED_fig_6666666_304744_peg_1155, SEED_fig_6666666_304744_peg_1157, SEED_fig_6666666_304744_peg_3993, SEED_fig_6666666_304744_peg_3994, SEED_fig_6666666_304744_peg_3992, SEED_fig_6666666_304744_peg_1520, SEED_fig_6666666_304744_peg_1521, SEED_fig_6666666_304744_peg_1522, SEED_fig_6666666_304744_peg_1523, SEED_fig_6666666_304744_peg_3991, SEED_fig_6666666_304744_peg_4083, SEED_fig_6666666_304744_peg_1113, SEED_fig_6666666_304744_peg_3940, SEED_fig_6666666_304744_peg_3938, SEED_fig_6666666_304744_peg_1116, SEED_fig_6666666_304744_peg_3939, SEED_fig_6666666_304744_peg_757, SEED_fig_6666666_304744_peg_758, SEED_fig_6666666_304744_peg_759, SEED_fig_6666666_304744_peg_2330, SEED_fig_6666666_304744_peg_3755, SEED_fig_6666666_304744_peg_2418, SEED_fig_6666666_304744_peg_2419, SEED_fig_6666666_304744_peg_789, SEED_fig_6666666_304744_peg_790, SEED_fig_6666666_304744_peg_791, SEED_fig_6666666_304744_peg_3341, SEED_fig_6666666_304744_peg_1118, SEED_fig_6666666_304744_peg_3932, SEED_fig_6666666_304744_peg_3933